# Vitamin B6 metabolism - Gluconobacter oxydans 621H
KEGG pathway gox00750
Organism: Gluconobacter oxydans 621H (Prokaryotes > Bacteria > Alphaproteobacteria > Gluconobacter)
Projected from a reference pathway through KEGG orthologs, so not all of it need apply to this organism.
Class: Metabolism > Metabolism of cofactors and vitamins

Pyridoxal phosphate biosynthesis, erythrose-4P => pyridoxal-P (module M00124, partly present)
(1) D-Erythrose 4-phosphate <=> 4-Phospho-D-erythronate. Reaction R01825. No gene is listed for this step.
(2) 4-Phospho-D-erythronate <=> 2-Oxo-3-hydroxy-4-phosphobutanoate. Reaction R04210. No gene is listed for this step.
(3) 2-Oxo-3-hydroxy-4-phosphobutanoate <=> O-Phospho-4-hydroxy-L-threonine. O-Phospho-4-hydroxy-L-threonine + 2-Oxoglutarate <=> 2-Oxo-3-hydroxy-4-phosphobutanoate + L-Glutamate (R05085, EC 2.6.1.52). Catalysed by phosphoserine aminotransferase: GOX1446.
(4) O-Phospho-4-hydroxy-L-threonine => 2-Amino-3-oxo-4-phosphonooxybutyrate. O-Phospho-4-hydroxy-L-threonine + NAD+ <=> 2-Amino-3-oxo-4-phosphonooxybutyrate + NADH + H+ (R05681, EC 1.1.1.262). Catalysed by 4-hydroxythreonine-4-phosphate dehydrogenase: GOX2240.
(5) 2-Amino-3-oxo-4-phosphonooxybutyrate => 3-Amino-2-oxopropyl phosphate. 2-Amino-3-oxo-4-phosphonooxybutyrate <=> 3-Amino-2-oxopropyl phosphate + CO2 (R07406, EC 1.1.1.262). Catalysed by 4-hydroxythreonine-4-phosphate dehydrogenase: GOX2240.
(6) 3-Amino-2-oxopropyl phosphate => Pyridoxine phosphate. 3-Amino-2-oxopropyl phosphate + 1-Deoxy-D-xylulose 5-phosphate <=> Pyridoxine phosphate + Orthophosphate + 2 H2O (R05838, EC 2.6.99.2). Catalysed by pyridoxine 5-phosphate synthase: GOX2241.
(7) Pyridoxine phosphate => Pyridoxal phosphate. Pyridoxine phosphate + Oxygen <=> Hydrogen peroxide + Pyridoxal phosphate (R00278, EC 1.4.3.5). Catalysed by pyridoxamine 5'-phosphate oxidase: GOX1988.

Further reactions
  O-Phospho-4-hydroxy-L-threonine => 4-Hydroxy-L-threonine. O-Phospho-4-hydroxy-L-threonine + H2O <=> 4-Hydroxy-L-threonine + Orthophosphate (R05086, EC 4.2.3.1). Catalysed by threonine synthase: GOX1868.
  Pyridoxine <=> Pyridoxal. Pyridoxine + NADP+ <=> Pyridoxal + NADPH + H+ (R01708, EC 1.1.1.65). Catalysed by pyridoxine 4-dehydrogenase: GOX2371.
  Pyridoxine <=> Pyridoxal. Pyridoxine + Oxygen <=> Pyridoxal + Hydrogen peroxide (R01711, EC 1.4.3.5). Catalysed by pyridoxamine 5'-phosphate oxidase: GOX1988.
  Pyridoxamine phosphate => Pyridoxal phosphate. Pyridoxamine phosphate + H2O + Oxygen <=> Pyridoxal phosphate + Ammonia + Hydrogen peroxide (R00277, EC 1.4.3.5). Catalysed by pyridoxamine 5'-phosphate oxidase: GOX1988.
  Pyridoxamine <=> Pyridoxal. Pyridoxamine + H2O + Oxygen <=> Pyridoxal + Ammonia + Hydrogen peroxide (R01710, EC 1.4.3.5). Catalysed by pyridoxamine 5'-phosphate oxidase: GOX1988.
